One subsystem of filtered-Reactions.tbl (DriesClose/Validation-PaRMMoSaHN), a genome-scale metabolic model of an organism or community that the file does not name: 4 reactions and 5 genes.

1. Acetyl-CoA:L-homoserine O-acetyltransferase, EC 2.3.1.31
   Acetyl-CoA + L-Homoserine -> CoA + O-Acetyl-L-homoserine  (cytosol)
   Genes: MAHDIM_11170
   KEGG R01776; MetaNetX MNXR100736

2. O-acetyl-L-homoserine:methanethiol 3-amino-3-carboxypropyltransferase, EC 2.5.1.49
   MTTL + O-Acetyl-L-homoserine -> H+ + L-Methionine + Acetate  (cytosol)
   Genes: MAHDIM_00730 or MAHDIM_04655
   KEGG R00651; MetaNetX MNXR95634

3. O-acetyl-L-homoserine:hydrogen sulfide S-(3-amino-3-carboxypropyl)transferase, EC 2.5.1.49
   O-Acetyl-L-homoserine + H2S -> Acetate + Homocysteine  (cytosol)
   Genes: MAHDIM_00730 or MAHDIM_04655
   KEGG R01287; MetaNetX MNXR95631

4. O3-acetyl-L-serine:thiosulfate 2-amino-2-carboxyethyltransferase (reducing, L-cysteine-forming), EC 2.5.1.49
   O-Acetyl-L-serine + H2S2O3 + trdrd -> H+ + Acetate + L-Cysteine + Sulfite + trdox  (cytosol)
   Genes: MAHDIM_00730 or MAHDIM_02975 or MAHDIM_04655 or MAHDIM_04660
   KEGG R04859; MetaNetX MNXR95636

Subsystem: L-homocysteine biosynthesis